# Nucleotide metabolism - Leisingera sp. M523
KEGG pathway leim01232
Organism: Leisingera sp. M523 (Prokaryotes > Bacteria > Alphaproteobacteria > Leisingera)
The steps and any description are KEGG's general ones. This genome's genes are matched to them by orthology.
Class: Pathway map

Guanine ribonucleotide biosynthesis, IMP => GDP,GTP (module M00050, complete in this genome)
Step 1: IMP => Xanthosine 5'-phosphate. IMP + NAD+ + H2O <=> Xanthosine 5'-phosphate + NADH + H+ (R01130, EC 1.1.1.205). Catalysed by IMP dehydrogenase: guaB (K3557_08865).
Step 2: Xanthosine 5'-phosphate => GMP. ATP + Xanthosine 5'-phosphate + Ammonia <=> AMP + Diphosphate + GMP (R01230, EC 6.3.5.2). Catalysed by GMP synthase (glutamine-hydrolysing): guaA (K3557_09200). Alternatively: ATP + Xanthosine 5'-phosphate + L-Glutamine + H2O <=> AMP + Diphosphate + GMP + L-Glutamate (R01231, EC 6.3.5.2). Catalysed by GMP synthase (glutamine-hydrolysing): guaA.
Step 3: GMP <=> GDP. ATP + GMP <=> ADP + GDP (R00332, EC 2.7.4.8). Catalysed by guanylate kinase: gmk (K3557_08630).
Step 4: GDP <=> GTP. ATP + GDP <=> ADP + GTP (R00330, EC 2.7.4.6). Catalysed by nucleoside-diphosphate kinase: ndk (K3557_06505).

Pyrimidine ribonucleotide biosynthesis, UMP => UDP/UTP,CDP/CTP (module M00052, complete in this genome)
Step 1: UMP <=> UDP. ATP + UMP <=> ADP + UDP (R00158, EC 2.7.4.22). Catalysed by uridylate kinase: pyrH (K3557_09410).
Step 2: UDP <=> UTP. ATP + UDP <=> ADP + UTP (R00156, EC 2.7.4.6). Catalysed by nucleoside-diphosphate kinase: ndk.
Step 3: UTP => CTP. ATP + UTP + Ammonia <=> ADP + Orthophosphate + CTP (R00571, EC 6.3.4.2). Catalysed by CTP synthase: K3557_04720. Alternatively: ATP + UTP + L-Glutamine + H2O <=> ADP + Orthophosphate + CTP + L-Glutamate (R00573, EC 6.3.4.2). Catalysed by CTP synthase: K3557_04720.
Step 4: CTP <=> CDP. ATP + CDP <=> ADP + CTP (R00570, EC 2.7.4.6). Catalysed by nucleoside-diphosphate kinase: ndk.

Adenine ribonucleotide degradation, AMP => Urate (module M00958, complete in this genome)
Step 1: AMP => IMP. Reaction R00181. No gene is listed for this step.
Step 2: IMP => Inosine. IMP + H2O <=> Inosine + Orthophosphate (R01126, EC 3.1.3.5). Catalysed by 5'-nucleotidase: K3557_12995; 5'/3'-nucleotidase: surE (K3557_11185); 5'-nucleotidase / UDP-sugar diphosphatase: K3557_09940.
Step 3: From the substrate of step 1: AMP => Adenosine. AMP + H2O <=> Adenosine + Orthophosphate (R00183, EC 3.1.3.5). Catalysed by 5'-nucleotidase: K3557_12995; 5'/3'-nucleotidase: surE; 5'-nucleotidase / UDP-sugar diphosphatase: K3557_09940.
Step 4: Adenosine => Inosine. Adenosine + H2O <=> Inosine + Ammonia (R01560, EC 3.5.4.4). Catalysed by purine-nucleoside/S-methyl-5'-thioadenosine phosphorylase / adenosine deaminase: pgeF (K3557_04240).
Step 5: Inosine <=> Hypoxanthine. Inosine + Orthophosphate <=> Hypoxanthine + alpha-D-Ribose 1-phosphate (R01863, EC 2.4.2.1). Catalysed by purine-nucleoside phosphorylase: deoD (K3557_14165); purine-nucleoside/S-methyl-5'-thioadenosine phosphorylase / adenosine deaminase: pgeF.
Step 6: Hypoxanthine => Xanthine. Hypoxanthine + NAD+ + H2O <=> Xanthine + NADH + H+ (R01768, EC 1.17.1.4). Catalysed by xanthine dehydrogenase small subunit: xdhA (K3557_13005); xanthine dehydrogenase large subunit: xdhB (K3557_13010).
Step 7: Xanthine => Urate. Xanthine + NAD+ + H2O <=> Urate + NADH + H+ (R02103, EC 1.17.1.4). Catalysed by xanthine dehydrogenase small subunit: xdhA; xanthine dehydrogenase large subunit: xdhB.

Adenine ribonucleotide biosynthesis, IMP => ADP,ATP (module M00049, complete in this genome)
Step 1: IMP => N6-(1,2-Dicarboxyethyl)-AMP. GTP + IMP + L-Aspartate <=> GDP + Orthophosphate + N6-(1,2-Dicarboxyethyl)-AMP (R01135, EC 6.3.4.4). Catalysed by adenylosuccinate synthase: K3557_04745.
Step 2: N6-(1,2-Dicarboxyethyl)-AMP => AMP. N6-(1,2-Dicarboxyethyl)-AMP <=> Fumarate + AMP (R01083, EC 4.3.2.2). Catalysed by adenylosuccinate lyase: purB (K3557_07550).
Step 3: AMP <=> ADP. ATP + AMP <=> 2 ADP (R00127, EC 2.7.4.3). Catalysed by adenylate kinase: K3557_09495, K3557_16625.
Step 4: ADP <=> ATP. ATP + NDP <=> ADP + Nucleoside triphosphate (R00331, EC 2.7.4.6). Catalysed by nucleoside-diphosphate kinase: ndk.

Guanine ribonucleotide degradation, GMP => Urate (module M00959, complete in this genome)
Step 1: GMP => Guanosine. GMP + H2O <=> Guanosine + Orthophosphate (R01227, EC 3.1.3.5). Catalysed by 5'-nucleotidase: K3557_12995; 5'/3'-nucleotidase: surE; 5'-nucleotidase / UDP-sugar diphosphatase: K3557_09940.
Step 2: Guanosine <=> Guanine. Guanosine + Orthophosphate <=> Guanine + alpha-D-Ribose 1-phosphate (R02147, EC 2.4.2.1). Catalysed by purine-nucleoside phosphorylase: deoD; purine-nucleoside/S-methyl-5'-thioadenosine phosphorylase / adenosine deaminase: pgeF.
Step 3: Guanine => Xanthine. Guanine + H2O <=> Xanthine + Ammonia (R01676, EC 3.5.4.3). Catalysed by guanine deaminase: guaD (K3557_05310).
Step 4: Xanthine => Urate. Reaction R02103 (xdhA, xdhB), as in step 7 of module M00958.

Deoxyribonucleotide biosynthesis, ADP/GDP/CDP/UDP => dATP/dGTP/dCTP/dUTP (module M00053, partly present)
Step 1: ADP => dADP. dADP + Thioredoxin disulfide + H2O <=> Thioredoxin + ADP (R02017, EC 1.17.4.1). Catalysed by ribonucleoside-diphosphate reductase alpha chain: K3557_08290, K3557_12960.
Step 2: dADP <=> dATP. ATP + dADP <=> ADP + dATP (R01137, EC 2.7.4.6). Catalysed by nucleoside-diphosphate kinase: ndk.
Step 3: New starting compound: GDP => dGDP. dGDP + Thioredoxin disulfide + H2O <=> GDP + Thioredoxin (R02019, EC 1.17.4.1). Catalysed by ribonucleoside-diphosphate reductase alpha chain: K3557_08290, K3557_12960.
Step 4: dGDP <=> dGTP. ATP + dGDP <=> ADP + dGTP (R01857, EC 2.7.4.6). Catalysed by nucleoside-diphosphate kinase: ndk.
Step 5: New starting compound: CDP => dCDP. dCDP + Thioredoxin disulfide + H2O <=> Thioredoxin + CDP (R02024, EC 1.17.4.1). Catalysed by ribonucleoside-diphosphate reductase alpha chain: K3557_08290, K3557_12960.
Step 6: dCDP <=> dCTP. ATP + dCDP <=> ADP + dCTP (R02326, EC 2.7.4.6). Catalysed by nucleoside-diphosphate kinase: ndk.
Step 7: New starting compound: UDP <=> dUDP. dUDP + Thioredoxin disulfide + H2O <=> Thioredoxin + UDP (R02018, EC 1.17.4.1). Catalysed by ribonucleoside-diphosphate reductase alpha chain: K3557_08290, K3557_12960.
Step 8: dUDP <=> dUTP. ATP + dUDP <=> ADP + dUTP (R02331, EC 2.7.4.6). Catalysed by nucleoside-diphosphate kinase: ndk.

Pyrimidine deoxyribonucleotide biosynthesis, UDP => dTTP (module M00938, partly present)
Step 1: UDP <=> dUDP. Reaction R02018 (K3557_08290, K3557_12960), as in step 7 of module M00053.
Step 2: dUDP <=> dUTP. Reaction R02331 (ndk), as in step 8 of module M00053.
Step 3: dUTP => dUMP. dUTP + H2O <=> dUMP + Diphosphate (R02100, EC 3.6.1.23). Catalysed by dUTP diphosphatase: dut (K3557_00980).
Step 4: dUMP => dTMP. dUMP + 5,10-Methylenetetrahydrofolate <=> Dihydrofolate + dTMP (R02101, EC 2.1.1.45). Catalysed by thymidylate synthase: K3557_05755.
Step 5: dTMP => dTDP. ATP + dTMP <=> ADP + dTDP (R02094, EC 2.7.4.9). Catalysed by dTMP kinase: tmk (K3557_12810).
Step 6: dTDP <=> dTTP. ATP + dTDP <=> ADP + dTTP (R02093, EC 2.7.4.6). Catalysed by nucleoside-diphosphate kinase: ndk.

Further reactions
  AMP => Adenine. AMP + H2O <=> Adenine + D-Ribose 5-phosphate (R00182, EC 3.2.2.4). Catalysed by AMP nucleosidase: K3557_18465.
  Adenine <=> AMP. AMP + Diphosphate <=> Adenine + 5-Phospho-alpha-D-ribose 1-diphosphate (R00190, EC 2.4.2.7). Catalysed by adenine phosphoribosyltransferase: K3557_03410.
  Adenine => Hypoxanthine. Adenine + H2O <=> Hypoxanthine + Ammonia (R01244, EC 3.5.4.2). Catalysed by adenine deaminase: ade (K3557_18460).
  Hypoxanthine => IMP. IMP + Diphosphate <=> Hypoxanthine + 5-Phospho-alpha-D-ribose 1-diphosphate (R01132, EC 2.4.2.8). Catalysed by hypoxanthine phosphoribosyltransferase: hpt (K3557_09155).
  dGTP => Deoxyguanosine. dGTP + H2O <=> Deoxyguanosine + Triphosphate (R01856, EC 3.1.5.1). Catalysed by dGTPase: K3557_06180, dgt (K3557_16960).
  dGMP => Deoxyguanosine. dGMP + H2O <=> Deoxyguanosine + Orthophosphate (R01968, EC 3.1.3.5, 3.1.3.89). Catalysed by 5'-nucleotidase: K3557_12995; 5'/3'-nucleotidase: surE; 5'-nucleotidase: K3557_04900, K3557_18635; 5'-nucleotidase / UDP-sugar diphosphatase: K3557_09940.
  Deoxyguanosine <=> Guanine. Deoxyguanosine + Orthophosphate <=> Guanine + 2-Deoxy-D-ribose 1-phosphate (R01969, EC 2.4.2.1). Catalysed by purine-nucleoside phosphorylase: deoD.
  Guanine => GMP. GMP + Diphosphate <=> Guanine + 5-Phospho-alpha-D-ribose 1-diphosphate (R01229, EC 2.4.2.22, 2.4.2.8). Catalysed by hypoxanthine phosphoribosyltransferase: hpt; xanthine phosphoribosyltransferase: gpt (K3557_08260).
  dGMP <=> dGDP. ATP + dGMP <=> ADP + dGDP (R02090, EC 2.7.4.8). Catalysed by guanylate kinase: gmk.
  Cytosine => Uracil. Cytosine + H2O <=> Uracil + Ammonia (R00974, EC 3.5.4.1). Catalysed by cytosine/creatinine deaminase: K3557_05695.
  Uracil => UMP. UMP + Diphosphate <=> Uracil + 5-Phospho-alpha-D-ribose 1-diphosphate (R00966, EC 2.4.2.9). Catalysed by uracil phosphoribosyltransferase: upp (K3557_10050).
  UMP => Uridine. UMP + H2O <=> Uridine + Orthophosphate (R00963, EC 3.1.3.5). Catalysed by 5'-nucleotidase: K3557_12995; 5'/3'-nucleotidase: surE; 5'-nucleotidase / UDP-sugar diphosphatase: K3557_09940.
  CMP => Cytidine. CMP + H2O <=> Cytidine + Orthophosphate (R00511, EC 3.1.3.5). Catalysed by 5'-nucleotidase: K3557_12995; 5'/3'-nucleotidase: surE; 5'-nucleotidase / UDP-sugar diphosphatase: K3557_09940.
  CMP <=> CDP. ATP + CMP <=> ADP + CDP (R00512, EC 2.7.4.25). Catalysed by CMP/dCMP kinase: K3557_00765.
  Cytidine => Uridine. Cytidine + H2O <=> Uridine + Ammonia (R01878, EC 3.5.4.5). Catalysed by cytidine deaminase: K3557_10065.
  dUMP => dUDP. ATP + dUMP <=> ADP + dUDP (R02098, EC 2.7.4.9). Catalysed by dTMP kinase: tmk.
  dUMP => Deoxyuridine. dUMP + H2O <=> Deoxyuridine + Orthophosphate (R02102, EC 3.1.3.5, 3.1.3.89). Catalysed by 5'-nucleotidase: K3557_12995; 5'/3'-nucleotidase: surE; 5'-nucleotidase: K3557_04900, K3557_18635; 5'-nucleotidase / UDP-sugar diphosphatase: K3557_09940.
  Deoxyuridine => dUMP. ATP + Deoxyuridine <=> ADP + dUMP (R02099, EC 2.7.1.21). Catalysed by thymidine kinase: K3557_04295.
  dCMP => Deoxycytidine. dCMP + H2O <=> Deoxycytidine + Orthophosphate (R01664, EC 3.1.3.5, 3.1.3.89). Catalysed by 5'-nucleotidase: K3557_12995; 5'/3'-nucleotidase: surE; 5'-nucleotidase: K3557_04900, K3557_18635; 5'-nucleotidase / UDP-sugar diphosphatase: K3557_09940.
  dCMP <=> dCDP. ATP + dCMP <=> ADP + dCDP (R01665, EC 2.7.4.25). Catalysed by CMP/dCMP kinase: K3557_00765.
  Deoxycytidine => Deoxyuridine. Deoxycytidine + H2O <=> Deoxyuridine + Ammonia (R02485, EC 3.5.4.5). Catalysed by cytidine deaminase: K3557_10065.
  dCTP => dUTP. dCTP + H2O <=> dUTP + Ammonia (R02325, EC 3.5.4.13). Catalysed by dCTP deaminase: K3557_06240.
  dTMP => Thymidine. dTMP + H2O <=> Thymidine + Orthophosphate (R01569, EC 3.1.3.5, 3.1.3.89). Catalysed by 5'-nucleotidase: K3557_12995; 5'/3'-nucleotidase: surE; 5'-nucleotidase: K3557_04900, K3557_18635; 5'-nucleotidase / UDP-sugar diphosphatase: K3557_09940.
  Thymidine => dTMP. ATP + Thymidine <=> ADP + dTMP (R01567, EC 2.7.1.21). Catalysed by thymidine kinase: K3557_04295.
  Thymidine <=> Thymine. Thymidine + Orthophosphate <=> Thymine + 2-Deoxy-D-ribose 1-phosphate (R01570, EC 2.4.2.4). Catalysed by thymidine phosphorylase: K3557_10060.
  dTTP => dTMP. dTTP + H2O <=> dTMP + Diphosphate (R11323, EC 3.6.1.9, 3.6.1.-). Catalysed by nucleoside triphosphate diphosphatase: mazG (K3557_06390); nucleoside triphosphate pyrophosphatase: K3557_18765.
  Adenosine <=> Adenine. Adenosine + Orthophosphate <=> Adenine + alpha-D-Ribose 1-phosphate (R01561, EC 2.4.2.1). Catalysed by purine-nucleoside phosphorylase: deoD; purine-nucleoside/S-methyl-5'-thioadenosine phosphorylase / adenosine deaminase: pgeF.
  Xanthine => Xanthosine 5'-phosphate. Xanthosine 5'-phosphate + Diphosphate <=> Xanthine + 5-Phospho-alpha-D-ribose 1-diphosphate (R02142, EC 2.4.2.22, 2.4.2.8). Catalysed by hypoxanthine phosphoribosyltransferase: hpt; xanthine phosphoribosyltransferase: gpt.
  Xanthosine 5'-phosphate => Xanthosine. Xanthosine 5'-phosphate + H2O <=> Xanthosine + Orthophosphate (R02719, EC 3.1.3.5). Catalysed by 5'-nucleotidase: K3557_12995; 5'/3'-nucleotidase: surE; 5'-nucleotidase / UDP-sugar diphosphatase: K3557_09940.
  Xanthosine <=> Xanthine. Xanthosine + Orthophosphate <=> Xanthine + alpha-D-Ribose 1-phosphate (R02297, EC 2.4.2.1). Catalysed by purine-nucleoside phosphorylase: deoD.
  ATP => AMP. ATP + H2O <=> AMP + Diphosphate (R00087, EC 3.6.1.9). Catalysed by nucleoside triphosphate diphosphatase: mazG.
  GTP => GMP. GTP + H2O <=> GMP + Diphosphate (R00426, EC 3.6.1.9). Catalysed by nucleoside triphosphate diphosphatase: mazG.
  UTP => UMP. UTP + H2O <=> UMP + Diphosphate (R00662, EC 3.6.1.9, 3.6.1.-). Catalysed by nucleoside triphosphate diphosphatase: mazG; nucleoside triphosphate pyrophosphatase: K3557_18765.
  CTP => CMP. CTP + H2O <=> CMP + Diphosphate (R00515, EC 3.6.1.9, 3.6.1.-). Catalysed by nucleoside triphosphate diphosphatase: mazG; nucleoside triphosphate pyrophosphatase: K3557_18765.
  XTP => Xanthosine 5'-phosphate. XTP + H2O <=> Xanthosine 5'-phosphate + Diphosphate (R02720, EC 3.6.1.66). Catalysed by XTP/dITP diphosphohydrolase: rdgB (K3557_18815).
  dIDP <=> dITP. ATP + dIDP <=> ADP + dITP (R03530, EC 2.7.4.6). Catalysed by nucleoside-diphosphate kinase: ndk.
  dITP => 2'-Deoxyinosine 5'-phosphate. dITP + H2O <=> 2'-Deoxyinosine 5'-phosphate + Diphosphate (R03531, EC 3.6.1.66). Catalysed by XTP/dITP diphosphohydrolase: rdgB.
  2'-Deoxyinosine 5'-phosphate => Deoxyinosine. 2'-Deoxyinosine 5'-phosphate + H2O <=> Deoxyinosine + Orthophosphate (R12958, EC 3.1.3.5, 3.1.3.89). Catalysed by 5'-nucleotidase: K3557_12995; 5'/3'-nucleotidase: surE; 5'-nucleotidase: K3557_04900, K3557_18635; 5'-nucleotidase / UDP-sugar diphosphatase: K3557_09940.
  Deoxyinosine <=> Hypoxanthine. Deoxyinosine + Orthophosphate <=> Hypoxanthine + 2-Deoxy-D-ribose 1-phosphate (R02748, EC 2.4.2.1). Catalysed by purine-nucleoside phosphorylase: deoD.
  IDP <=> ITP. ATP + IDP <=> ADP + ITP (R00722, EC 2.7.4.6). Catalysed by nucleoside-diphosphate kinase: ndk.
  dAMP <=> dADP. ATP + dAMP <=> ADP + dADP (R01547, EC 2.7.4.3). Catalysed by adenylate kinase: K3557_09495, K3557_16625.
  dAMP => Deoxyadenosine. dAMP + H2O <=> Deoxyadenosine + Orthophosphate (R02088, EC 3.1.3.5, 3.1.3.89). Catalysed by 5'-nucleotidase: K3557_12995; 5'/3'-nucleotidase: surE; 5'-nucleotidase: K3557_04900, K3557_18635; 5'-nucleotidase / UDP-sugar diphosphatase: K3557_09940.
  Deoxyadenosine <=> Adenine. Deoxyadenosine + Orthophosphate <=> Adenine + 2-Deoxy-D-ribose 1-phosphate (R02557, EC 2.4.2.1). Catalysed by purine-nucleoside phosphorylase: deoD.

Modules complete in this genome
  Adenine ribonucleotide biosynthesis, IMP => ADP,ATP (M00049)
  Guanine ribonucleotide biosynthesis, IMP => GDP,GTP (M00050)
  Pyrimidine ribonucleotide biosynthesis, UMP => UDP/UTP,CDP/CTP (M00052)
  Guanine ribonucleotide degradation, GMP => Urate (M00959)
  Adenine ribonucleotide degradation, AMP => Urate (M00958)
